One subsystem of temp_beforeGIMME (diCenzo-Lab/011_2023_Soybean_FBA), a genome-scale metabolic model of an organism or community that the file does not name: 10 reactions and 18 genes.
The model file names no subsystems; reactions are grouped by the subsystem or pathway that their identifiers have in BiGG, VMH, KEGG or MetaCyc, so a group may be only a fragment of its pathway.

- Bacteroid_g6p_B + Bacteroid_nadp ⇌ Bacteroid_6pgl + 2 Bacteroid_h + Bacteroid_nadph in the cytosol. Bacteroid_G6PDHy, encoded by Bacteroid_blr6760.
- 2 Bacteroid_gthrd + Bacteroid_nadp ⇌ Bacteroid_gthox + Bacteroid_h + Bacteroid_nadph in the cytosol. Bacteroid_GTHOr, encoded by Bacteroid_blr3757.
- Bacteroid_h + Bacteroid_orn → Bacteroid_co2 + Bacteroid_ptrc in the cytosol. Bacteroid_ORNDC, encoded by Bacteroid_bll3177 or Bacteroid_blr7759.
- Bacteroid_6pgc + Bacteroid_nadp ⇌ Bacteroid_co2 + Bacteroid_nadph + Bacteroid_ru5p__D in the cytosol. Bacteroid_GND, encoded by Bacteroid_blr6759.
- Bacteroid_icit + Bacteroid_nadp ⇌ Bacteroid_akg + Bacteroid_co2 + Bacteroid_nadph in the cytosol. Bacteroid_ICDHyr, encoded by Bacteroid_blr5747.
- Bacteroid_MNXM2 + Bacteroid_MNXM57 → Bacteroid_MNXM683 + Bacteroid_MNXM89557 in the extracellular space. Bacteroid_GGAP, encoded by Bacteroid_blr7156 or Bacteroid_blr2404 or Bacteroid_blr0583 or Bacteroid_bll8231 or Bacteroid_bll2872 or Bacteroid_bll2229.
- Bacteroid_cgly + Bacteroid_h2o → Bacteroid_cys__L + Bacteroid_gly in the cytosol. Bacteroid_AMPTASECG, encoded by Bacteroid_bll1431 or Bacteroid_blr4108.
- Bacteroid_atp + Bacteroid_cys__L + Bacteroid_glu__L → Bacteroid_adp + Bacteroid_glucys + Bacteroid_h + Bacteroid_pi in the cytosol. Bacteroid_GLUCYS, encoded by Bacteroid_blr1164.
- Bacteroid_atp + Bacteroid_glucys + Bacteroid_gly → Bacteroid_adp + Bacteroid_gthrd + Bacteroid_h + Bacteroid_pi in the cytosol. Bacteroid_GTHS, encoded by Bacteroid_bll0668.
- 2 Bacteroid_gthrd + Bacteroid_h2o2 → Bacteroid_gthox + 2 Bacteroid_h2o in the cytosol. Bacteroid_GTHP, encoded by Bacteroid_bll4149 or Bacteroid_bll6732.

Genes: Bacteroid_bll1431, Bacteroid_blr4108, Bacteroid_blr6760, Bacteroid_blr7156, Bacteroid_blr2404, Bacteroid_blr0583, Bacteroid_bll8231, Bacteroid_bll2872, Bacteroid_bll2229, Bacteroid_blr1164, Bacteroid_blr6759, Bacteroid_blr3757, Bacteroid_bll4149, Bacteroid_bll6732, Bacteroid_bll0668, Bacteroid_blr5747, Bacteroid_bll3177, Bacteroid_blr7759

Subsystem: bja00480